Anaerotruncus_SEED_model (itsamit/BovineGut): Fatty acid biosynthesis
Organism: an organism or community that the file does not name
39 reactions and 11 genes.
The model file names no subsystems; reactions are grouped by the subsystem or pathway that their identifiers have in BiGG, VMH, KEGG or MetaCyc, so a group may be only a fragment of its pathway.

reaction | equation | compartment | EC | gene rule | PMID
rxn00947_c0: Palmitate:CoA ligase (AMP-forming) | ATP + CoA + Palmitate → PPi + AMP + H+ + Palmitoyl-CoA | cytosol_0 | 6.2.1.3 | fig|6666666.1104744.peg.1270 or fig|6666666.1104744.peg.1131 or fig|6666666.1104744.peg.945 or fig|6666666.1104744.peg.3146 | -
rxn05458_c0: Acyl carrier protein acetyltransferase | CoA + H+ + hexadecanoyl-acp ⇌ Palmitoyl-CoA + ACP | cytosol_0 | - | fig|6666666.1104744.peg.956 or fig|6666666.1104744.peg.3393 or fig|6666666.1104744.peg.951 | -
rxn05465_c0: Malonyl CoA acyl carrier protein S malonyltransferase | H+ + Malonyl-CoA + ACP ⇌ CoA + Malonyl-acyl-carrierprotein- | cytosol_0 | 2.3.1.39, 2.3.1.85, 2.3.1.86 | fig|6666666.1104744.peg.951 or fig|6666666.1104744.peg.956 or fig|6666666.1104744.peg.3393 | -
rxn05346_c0: butyryl acyl carrier protein malonyl acyl carrier protein C acyltransferase decarboxylating | Butyryl-ACP + Malonyl-acyl-carrierprotein- → CO2 + 3-Oxohexanoyl-[acp] + ACP | cytosol_0 | 2.3.1.179, 2.3.1.180, 2.3.1.41 | (fig|6666666.1104744.peg.3394) and (fig|6666666.1104744.peg.2093 or fig|6666666.1104744.peg.3400) | -
rxn05337_c0: (3R)-3-Hydroxyhexanoyl-[acyl-carrier-protein]:NADP+ oxidoreductase | D-3-Hydroxyhexanoyl-[acp] + NADP ⇌ NADPH + 3-Oxohexanoyl-[acp] | cytosol_0 | 1.1.1.100, 2.3.1.85, 2.3.1.86 | - | -
rxn05349_c0: acetyl-CoA:[acyl-carrier-protein] S-acetyltransferase | Acetyl-CoA + ACP ⇌ CoA + Acetyl-ACP | cytosol_0 | 2.3.1.179, 2.3.1.180, 2.3.1.38 | (fig|6666666.1104744.peg.3394) and (fig|6666666.1104744.peg.3400 or fig|6666666.1104744.peg.2093) | -
rxn05347_c0: Acyl acyl carrier protein malonyl acyl carrier protein C acyltransferase decarboxylating | Malonyl-acyl-carrierprotein- + Acetyl-ACP → CO2 + Acetoacetyl-ACP + ACP | cytosol_0 | 2.3.1.179, 2.3.1.180, 2.3.1.41 | (fig|6666666.1104744.peg.2093 or fig|6666666.1104744.peg.3400) and (fig|6666666.1104744.peg.3394) | -
rxn05339_c0: (3R)-3-Hydroxybutanoyl-[acyl-carrier protein]:NADP+ oxidoreductase | (R)-3-Hydroxybutanoyl-[acyl-carrier protein] + NADP ⇌ NADPH + Acetoacetyl-ACP | cytosol_0 | 1.1.1.100, 2.3.1.85, 2.3.1.86 | - | -
rxn11700_c0: rxn11700 | H2O + Stearoyl-[acyl-carrier protein] ⇌ H+ + ocdca + ACP | cytosol_0 | 3.1.2.14 | - | -
rxn05350_c0: hexanoyl acyl carrier protein malonyl acyl carrier protein C acyltransferase decarboxylating | H+ + Hexanoyl-ACP + Malonyl-acyl-carrierprotein- → CO2 + 3-oxooctanoyl-acp + ACP | cytosol_0 | 2.3.1.179, 2.3.1.180, 2.3.1.41 | (fig|6666666.1104744.peg.3394) and (fig|6666666.1104744.peg.3400 or fig|6666666.1104744.peg.2093) | -
rxn05341_c0: (3R)-3-Hydroxyoctanoyl-[acyl-carrier-protein]:NADP+ oxidoreductase | (R)-3-Hydroxyoctanoyl-[acyl-carrier protein] + NADP ⇌ NADPH + H+ + 3-oxooctanoyl-acp | cytosol_0 | 1.1.1.100, 2.3.1.85, 2.3.1.86 | - | -
rxn05348_c0: Decanoyl acyl carrier protein malonyl acyl carrier protein C acyltransferase decarboxylating | Decanoyl-ACP + Malonyl-acyl-carrierprotein- → CO2 + 3-oxododecanoyl-acp + ACP | cytosol_0 | 2.3.1.179, 2.3.1.180, 2.3.1.41 | (fig|6666666.1104744.peg.2093 or fig|6666666.1104744.peg.3400) and (fig|6666666.1104744.peg.3394) | -
rxn05340_c0: (3R)-3-Hydroxydodecanoyl-[acyl-carrier-protein]:NADP+ oxidoreductase | D-3-Hydroxydodecanoyl-[acp] + NADP ⇌ NADPH + 3-oxododecanoyl-acp | cytosol_0 | 1.1.1.100, 2.3.1.85, 2.3.1.86 | - | -
rxn05345_c0: dodecanoyl acyl carrier protein malonyl acyl carrier protein C acyltransferase decarboxylating | Dodecanoyl-ACP + Malonyl-acyl-carrierprotein- → CO2 + 3-oxotetradecanoyl-acp + ACP | cytosol_0 | 2.3.1.179, 2.3.1.180, 2.3.1.41 | (fig|6666666.1104744.peg.3400 or fig|6666666.1104744.peg.2093) and (fig|6666666.1104744.peg.3394) | -
rxn05342_c0: (3R)-3-Hydroxytetradecanoyl-[acyl-carrier-protein]:NADP+ oxidoreductase | HMA + NADP ⇌ NADPH + 3-oxotetradecanoyl-acp | cytosol_0 | 1.1.1.100, 2.3.1.85, 2.3.1.86 | - | -
rxn05344_c0: Tetradecanoyl acyl carrier protein malonyl acyl carrier protein C acyltransferase decarboxylating | Myristoyl-ACP + Malonyl-acyl-carrierprotein- → CO2 + 3-oxohexadecanoyl-acp + ACP | cytosol_0 | 2.3.1.179, 2.3.1.180, 2.3.1.41 | (fig|6666666.1104744.peg.2093 or fig|6666666.1104744.peg.3400) and (fig|6666666.1104744.peg.3394) | -
rxn05336_c0: (3R)-3-Hydroxypalmitoyl-[acyl-carrier-protein]:NADP+ oxidoreductase | R-3-hydroxypalmitoyl-acyl-carrierprotein- + NADP + 2 H+ ⇌ NADPH + 3-oxohexadecanoyl-acp | cytosol_0 | 1.1.1.100, 2.3.1.85, 2.3.1.86 | - | -
rxn05343_c0: Octanoyl acyl carrier protein malonyl acyl carrier protein C acyltransferase decarboxylating | Octanoyl-ACP + Malonyl-acyl-carrierprotein- → CO2 + 3-oxodecanoyl-acp + ACP | cytosol_0 | 2.3.1.179, 2.3.1.180, 2.3.1.41 | (fig|6666666.1104744.peg.3400 or fig|6666666.1104744.peg.2093) and (fig|6666666.1104744.peg.3394) | -
rxn05338_c0: (3R)-3-Hydroxydecanoyl-[acyl-carrier-protein]:NADP+ oxidoreductase | NADPH + H+ + 3-oxodecanoyl-acp → (R)-3-Hydroxydecanoyl-[acyl-carrier protein] + NADP | cytosol_0 | 1.1.1.100, 2.3.1.85, 2.3.1.86 | - | -
rxn05333_c0: (3R)-3-Hydroxybutanoyl-[acyl-carrier-protein] hydro-lyase | (R)-3-Hydroxydecanoyl-[acyl-carrier protein] ⇌ (2E)-Decenoyl-[acp] + H2O + H+ | cytosol_0 | 2.3.1.85, 2.3.1.86, 4.2.1.58 | - | -
rxn05327_c0: Decanoyl-[acyl-carrier protein]:malonyl-CoA C-acyltransferase(decarboxylating, oxoacyl- and enoyl-reducing) | NADH + 2 H+ + (2E)-Decenoyl-[acp] → NAD + Decanoyl-ACP | cytosol_0 | 1.3.1.9, 2.3.1.86 | - | -
rxn08766_c0: FabH | Acetyl-CoA + Malonyl-acyl-carrierprotein- → CoA + CO2 + Acetoacetyl-ACP | cytosol_0 | 2.3.1.180 | - | -
rxn07576_c0: 3oxoacyl-acp synthase (c18:0) | H+ + hexadecanoyl-acp + Malonyl-acyl-carrierprotein- → 3-Oxostearoyl-[acp] + CO2 + ACP | cytosol_0 | 2.3.1.-, 2.3.1.179, 2.3.1.41 | - | -
rxn07577_c0: 3oxoacyl-acp reductase (c18:0) | NADPH + H+ + 3-Oxostearoyl-[acp] ⇌ 3-Hydroxystearoyl-[acp] + NADP | cytosol_0 | 1.1.1.100 | - | -
rxn07578_c0: 3hydroxyacyl-acp dehydratase (c18:0) | 3-Hydroxystearoyl-[acp] ⇌ (2E)-Octadecenoyl-[acp] + H2O | cytosol_0 | 4.2.1.- | - | -
rxn07579_c0: rxn07579 | NADH + H+ + (2E)-Octadecenoyl-[acp] → Stearoyl-[acyl-carrier protein] + NAD | cytosol_0 | 1.3.1.-, 1.3.1.9 | - | -
rxn00533_c0: Acetyl-CoA:carbon-dioxide ligase (ADP-forming) | ATP + Acetyl-CoA + H2CO3 ⇌ ADP + Phosphate + H+ + Malonyl-CoA | cytosol_0 | 6.4.1.2 | fig|6666666.1104744.peg.665 | -
rxn05329_c0: (3R)-3-Hydroxybutanoyl-[acyl-carrier-protein] hydro-lyase | (R)-3-Hydroxybutanoyl-[acyl-carrier protein] ⇌ But-2-enoyl-[acyl-carrier protein] + H2O | cytosol_0 | 4.2.1.58 | - | -
rxn05322_c0: Butyryl-[acyl-carrier protein]:malonyl-CoA C-acyltransferase(decarboxylating, oxoacyl- and enoyl-reducing) | NADH + 2 H+ + But-2-enoyl-[acyl-carrier protein] → NAD + Butyryl-ACP | cytosol_0 | 1.3.1.9, 2.3.1.86 | - | -
rxn05330_c0: (3R)-3-Hydroxybutanoyl-[acyl-carrier-protein] hydro-lyase | D-3-Hydroxyhexanoyl-[acp] ⇌ (2E)-Hexenoyl-[acp] + H2O | cytosol_0 | 2.3.1.85, 2.3.1.86, 4.2.1.58 | - | -
rxn05326_c0: Hexanoyl-[acyl-carrier protein]:malonyl-CoA C-acyltransferase(decarboxylating, oxoacyl- and enoyl-reducing) | NADH + H+ + (2E)-Hexenoyl-[acp] → NAD + Hexanoyl-ACP | cytosol_0 | 1.3.1.9, 2.3.1.86 | - | -
rxn05334_c0: (3R)-3-Hydroxybutanoyl-[acyl-carrier-protein] hydro-lyase | (R)-3-Hydroxyoctanoyl-[acyl-carrier protein] ⇌ (2E)-Octenoyl-[acp] + H2O | cytosol_0 | 2.3.1.85, 2.3.1.86, 4.2.1.58 | - | -
rxn05325_c0: Octanoyl-[acyl-carrier protein]:malonyl-CoA C-acyltransferase(decarboxylating, oxoacyl- and enoyl-reducing) | NADH + H+ + (2E)-Octenoyl-[acp] → NAD + Octanoyl-ACP | cytosol_0 | 1.3.1.9, 2.3.1.86 | - | -
rxn05331_c0: (3R)-3-Hydroxybutanoyl-[acyl-carrier-protein] hydro-lyase | D-3-Hydroxydodecanoyl-[acp] ⇌ (2E)-Dodecenoyl-[acp] + H2O | cytosol_0 | 2.3.1.85, 2.3.1.86, 4.2.1.58 | - | -
rxn05324_c0: Dodecanoyl-[acyl-carrier protein]:malonyl-CoA C-acyltransferase(decarboxylating, oxoacyl- and enoyl-reducing) | NADH + 2 H+ + (2E)-Dodecenoyl-[acp] → NAD + Dodecanoyl-ACP | cytosol_0 | 1.3.1.9, 2.3.1.86 | - | -
rxn05335_c0: (3R)-3-Hydroxypalmitoyl-[acyl-carrier-protein] hydro-lyase | HMA ⇌ (2E)-Tetradecenoyl-[acp] + H2O | cytosol_0 | 2.3.1.85, 2.3.1.86, 4.2.1.59 | - | -
rxn05323_c0: Tetradecanoyl-[acyl-carrier protein]:malonyl-CoA C-acyltransferase(decarboxylating, oxoacyl- and enoyl-reducing) | NADH + 2 H+ + (2E)-Tetradecenoyl-[acp] → NAD + Myristoyl-ACP | cytosol_0 | 1.3.1.9, 2.3.1.86 | - | -
rxn05332_c0: (3R)-3-Hydroxypalmitoyl-[acyl-carrier-protein] hydro-lyase | 2 H+ + R-3-hydroxypalmitoyl-acyl-carrierprotein- ⇌ (2E)-Hexadecenoyl-[acp] + H2O | cytosol_0 | 2.3.1.85, 2.3.1.86, 4.2.1.61 | - | -
rxn05328_c0: Hexadecanoyl-[acyl-carrier protein]:malonyl-CoA C-acyltransferase(decarboxylating, oxoacyl- and enoyl-reducing) | NADH + H+ + (2E)-Hexadecenoyl-[acp] → NAD + hexadecanoyl-acp | cytosol_0 | 1.3.1.9, 2.3.1.86 | - | -